Cofactor and Prosthetic Group Biosynthesis, FeS clusters metabolism in Pseudomonas aeruginosa UCBPP-PA14
Subsystem of Pseudomonas aeruginosa PA14 (Biobuilder-ai/coculture_Bmeg_Paer), a genome-scale metabolic model of Pseudomonas aeruginosa UCBPP-PA14. It holds 3 reactions and 5 genes.
The model file names no subsystems; reactions are grouped by the subsystem or pathway that their identifiers have in BiGG, VMH, KEGG or MetaCyc, so a group may be only a fragment of its pathway.

- 2 Ferredoxin oxided form 2Fe 2S + 2 Fe2+ + 2 IscS with bound sulfur + IscU scaffold protein → 2 Ferredoxin oxided form 2Fe 2S + 4 H+ + 2 IscS sulfur acceptor protein + IscU with bound [2Fe-2S] cluster in the cytosol. ISC 2Fe 2S Synthesis (EC 2.8.1.7), encoded by PA14_14800 and PA14_14750 and (PA14_14730 or PA14_37830) and PA14_14740.
- 2 Ferredoxin oxided form 2Fe 2S + 2 Fe2+ + 2 IscS with bound sulfur + IscU with bound [2Fe-2S] cluster → 2 Ferredoxin oxided form 2Fe 2S + 4 H+ + 2 IscS sulfur acceptor protein + IscU with two bound [2Fe-2S] clusters in the cytosol. ISC 2Fe 2S Synthesis II (EC 2.8.1.7), encoded by PA14_14800 and PA14_14750 and (PA14_14730 or PA14_37830) and PA14_14740.
- 2 Ferredoxin oxided form 2Fe 2S + 4 H+ + IscU with two bound [2Fe-2S] clusters → 2 Ferredoxin oxided form 2Fe 2S + IscU with bound [4Fe-4S] cluster in the cytosol. ISC 4Fe 4S Reduction, encoded by PA14_14800 and PA14_14740.